GCA_010669225.1 (dienerlab/2026_strain_course): choline biosynthesis III
Organism: an organism or community that the file does not name
4 reactions and 1 gene.

1. CDP-choline:1,2-diacyl-sn-glycerol cholinephosphotransferase (rxn05971_c0), EC 2.7.8.2
   CDPcholine + 1,2-Diacyl-sn-glycerol → H+ + CMP + Lecithin  (cytosol)
   Genes: CP048627_1_1893

2. CDP-choline:1-alkyl-2-acetylglycerol cholinephosphotransferase (rxn06652_c0), EC 2.7.8.2
   CDPcholine + 1-Alkyl-2-acetyl-sn-glycerol ⇌ H+ + CMP + 2-Acetyl-1-alkyl-sn-glycero-3-phosphocholine  (cytosol)
   Genes: CP048627_1_1893

3. CMP-N-trimethyl-2-aminoethylphosphonate:1,2-diacylglycerol cholinephosphotransferase (rxn06812_c0), EC 2.7.8.2
   1,2-Diacyl-sn-glycerol + CMP-2-trimethylaminoethylphosphonate ⇌ H+ + CMP + Diacylglyceryl-2-trimethylaminoethylphosphonate  (cytosol)
   Genes: CP048627_1_1893

4. rxn07266 (rxn07266_c0), EC 2.7.8.2
   CDPcholine + 1-Alkyl-2-acylglycerol ⇌ H+ + CMP + 1-Radyl-2-acyl-sn-glycero-3-phosphocholine  (cytosol)
   Genes: CP048627_1_1893